One subsystem of ecModel_batch (SysBioChalmers/EnzymeConstrained_humanModels), a genome-scale metabolic model of Homo sapiens: 933 reactions and 58 genes (part 3 of 6).

reaction | equation | compartment | EC | gene rule | PMID
Carnitine Transferase (No1) | CoA [mitochondria] + (9Z,12Z,15Z,18Z,21Z)-tetracosapentaenoylcarnitine [mitochondria] + 0.0057438 prot_P23786 [extracellular] -> L-carnitine [mitochondria] + (9Z,12Z,15Z,18Z,21Z)-tetracosapentaenoyl-CoA [mitochondria] | several | - | CPT2 | -
Carnitine Transferase (reversible) (No1) | L-carnitine [mitochondria] + (6Z,9Z,12Z,15Z,18Z)-tetracosapentaenoyl-CoA [mitochondria] + 0.0057438 prot_P23786 [extracellular] -> CoA [mitochondria] + (6Z,9Z,12Z,15Z,18Z)-tetracosapentaenoylcarnitine [mitochondria] | several | - | CPT2 | -
Transport into the Mitochondria (Carnitine) (reversible) | (6Z,9Z,12Z,15Z,18Z)-tetracosapentaenoylcarnitine [mitochondria] -> (6Z,9Z,12Z,15Z,18Z)-tetracosapentaenoylcarnitine [cytosol] | several | 3.6.1.15 | SLC25A20 | -
Transport into the Mitochondria (Carnitine) | (6Z,9Z,12Z,15Z,18Z)-tetracosapentaenoylcarnitine [cytosol] -> (6Z,9Z,12Z,15Z,18Z)-tetracosapentaenoylcarnitine [mitochondria] | several | 3.6.1.15 | SLC25A20 | -
Carnitine Transferase (No1) | CoA [mitochondria] + (6Z,9Z,12Z,15Z,18Z)-tetracosapentaenoylcarnitine [mitochondria] + 0.0057438 prot_P23786 [extracellular] -> L-carnitine [mitochondria] + (6Z,9Z,12Z,15Z,18Z)-tetracosapentaenoyl-CoA [mitochondria] | several | - | CPT2 | -
Carnitine Transferase (reversible) (No1) | L-carnitine [mitochondria] + (9Z,12Z,15Z,18Z)-tetracosatetraenoyl-CoA [mitochondria] + 0.0057438 prot_P23786 [extracellular] -> CoA [mitochondria] + (9Z,12Z,15Z,18Z)-tetracosatetraenoylcarnitine [mitochondria] | several | - | CPT2 | -
Transport into the Mitochondria (Carnitine) (reversible) | (9Z,12Z,15Z,18Z)-tetracosatetraenoylcarnitine [mitochondria] -> (9Z,12Z,15Z,18Z)-tetracosatetraenoylcarnitine [cytosol] | several | - | SLC25A20 | -
Transport into the Mitochondria (Carnitine) | (9Z,12Z,15Z,18Z)-tetracosatetraenoylcarnitine [cytosol] -> (9Z,12Z,15Z,18Z)-tetracosatetraenoylcarnitine [mitochondria] | several | - | SLC25A20 | -
Carnitine Transferase (No1) | CoA [mitochondria] + (9Z,12Z,15Z,18Z)-tetracosatetraenoylcarnitine [mitochondria] + 0.0057438 prot_P23786 [extracellular] -> L-carnitine [mitochondria] + (9Z,12Z,15Z,18Z)-tetracosatetraenoyl-CoA [mitochondria] | several | - | CPT2 | -
Transport of 11-Octadecenoyl Carnitine into the Mitochondrial Matrix (reversible) (No1) | L-carnitine [mitochondria] + 11-Octadecenoyl Coenzyme A [mitochondria] + 0.0057438 prot_P23786 [extracellular] -> CoA [mitochondria] + 11-Octadecenoyl Carnitine [mitochondria] | several | - | CPT2 | -
Beta Oxidation of Fatty Acid (arm) | 5 CoA + 2 FAD + 5 H2O + linolenoyl-CoA + 5 NAD+ -> pmet_FAOXC183803m | mitochondria | - | ACADM or ACADS | -
Beta Oxidation of Fatty Acid (No1) | 1.4468e-05 prot_P11310 [extracellular] + pmet_FAOXC183803m [mitochondria] -> 5 acetyl-CoA [mitochondria] + 2 FADH2 [mitochondria] + 5 H+ [mitochondria] + 5 NADH [mitochondria] + octanoyl-CoA [mitochondria] | several | - | ACADM | -
Beta Oxidation of Fatty Acid (No2) | 6.825e-06 prot_P16219 [extracellular] + pmet_FAOXC183803m [mitochondria] -> 5 acetyl-CoA [mitochondria] + 2 FADH2 [mitochondria] + 5 H+ [mitochondria] + 5 NADH [mitochondria] + octanoyl-CoA [mitochondria] | several | - | ACADS | -
Fatty Acid Beta Oxidation (C18:3->C16:3), Mitochondrial (No1) | CoA [mitochondria] + FAD [mitochondria] + H2O [mitochondria] + linolenoyl-CoA [mitochondria] + NAD+ [mitochondria] + 6.825e-06 prot_P49748 [extracellular] + 6.825e-06 prot_P40939 [extracellular] + 6.825e-06 prot_P55084 [extracellular] -> acetyl-CoA [mitochondria] + FADH2 [mitochondria] + H+ [mitochondria] + NADH [mitochondria] + 7,10,13-Hexadecatrienoyl Coenzyme A [mitochondria] | several | - | ACADVL and HADHA and HADHB | -
Fatty Acid Beta Oxidation (C16:3->C14:3), Mitochondrial (No1) | CoA [mitochondria] + FAD [mitochondria] + H2O [mitochondria] + NAD+ [mitochondria] + 7,10,13-Hexadecatrienoyl Coenzyme A [mitochondria] + 6.825e-06 prot_P49748 [extracellular] + 6.825e-06 prot_P40939 [extracellular] + 6.825e-06 prot_P55084 [extracellular] -> acetyl-CoA [mitochondria] + FADH2 [mitochondria] + H+ [mitochondria] + NADH [mitochondria] + 5,8,11-Tetradecatrienoyl Coenzyme A [mitochondria] | several | - | ACADVL and HADHA and HADHB | -
Fatty Acid Beta Oxidation (C14:3->C12:3), Mitochondrial (No1) | CoA [mitochondria] + FAD [mitochondria] + H2O [mitochondria] + NAD+ [mitochondria] + 5,8,11-Tetradecatrienoyl Coenzyme A [mitochondria] + 6.825e-06 prot_P49748 [extracellular] + 6.825e-06 prot_P40939 [extracellular] + 6.825e-06 prot_P55084 [extracellular] -> acetyl-CoA [mitochondria] + FADH2 [mitochondria] + H+ [mitochondria] + NADH [mitochondria] + 3,6,9-Dodecatrienoyl Coenzyme A [mitochondria] | several | - | ACADVL and HADHA and HADHB | -
Isomerization (C12:3), Mitochondrial (No1) | 3,6,9-Dodecatrienoyl Coenzyme A [mitochondria] + 1.0175e-05 prot_P42126 [extracellular] -> 2,6,9-Dodecatrienoyl Coenzyme A [mitochondria] | several | - | ECI1 | -
Fatty Acid Beta Oxidation (C12:3->C10:2), Mitochondrial (No1) | CoA [mitochondria] + H2O [mitochondria] + NAD+ [mitochondria] + 2,6,9-Dodecatrienoyl Coenzyme A [mitochondria] + 1.5288e-07 prot_P30084 [extracellular] + 1.5288e-07 prot_Q16836 [extracellular] + 1.5288e-07 prot_P42765 [extracellular] -> acetyl-CoA [mitochondria] + H+ [mitochondria] + NADH [mitochondria] + 4,7-Decadienoyl Coenzyme A [mitochondria] | several | - | ECHS1 and HADH and ACAA2 | -
Fatty Acid Beta Oxidation (C10:2->C10:3), Mitochondrial (No1) | FAD [mitochondria] + 4,7-Decadienoyl Coenzyme A [mitochondria] + 1.4468e-05 prot_P11310 [extracellular] -> FADH2 [mitochondria] + 2,4,7-Decatrienoyl Coenzyme A [mitochondria] | several | - | ACADM | -
Fatty Acid Beta Oxidation (C10:3->C10:2), Mitochondrial (No1) | H+ [mitochondria] + NADPH [mitochondria] + 2,4,7-Decatrienoyl Coenzyme A [mitochondria] + 2.924e-05 prot_Q16698 [extracellular] -> NADP+ [mitochondria] + 3,7-Decadienoyl Coenzyme A [mitochondria] | several | - | DECR1 | -
Isomerization (C10:2), Mitochondrial (No1) | 3,7-Decadienoyl Coenzyme A [mitochondria] + 1.0175e-05 prot_P42126 [extracellular] -> 2,7-Decadienoyl Coenzyme A [mitochondria] | several | - | ECI1 | -
Fatty Acid Beta Oxidation (C10:2->C8:1), Mitochondrial (No1) | CoA [mitochondria] + H2O [mitochondria] + NAD+ [mitochondria] + 2,7-Decadienoyl Coenzyme A [mitochondria] + 1.5288e-07 prot_P30084 [extracellular] + 1.5288e-07 prot_Q16836 [extracellular] + 1.5288e-07 prot_P42765 [extracellular] -> acetyl-CoA [mitochondria] + H+ [mitochondria] + NADH [mitochondria] + 5-Octenoyl Coenzyme A [mitochondria] | several | - | ECHS1 and HADH and ACAA2 | -
Fatty Acid Beta Oxidation (C8:1->C6:1), Mitochondrial (No1) | CoA [mitochondria] + FAD [mitochondria] + H2O [mitochondria] + NAD+ [mitochondria] + 5-Octenoyl Coenzyme A [mitochondria] + 1.5288e-07 prot_P11310 [extracellular] + 1.5288e-07 prot_P30084 [extracellular] + 1.5288e-07 prot_Q16836 [extracellular] + 1.5288e-07 prot_P42765 [extracellular] -> acetyl-CoA [mitochondria] + FADH2 [mitochondria] + H+ [mitochondria] + NADH [mitochondria] + 3-Hexenoyl Coenzyme A [mitochondria] | several | - | ACADM and ECHS1 and HADH and ACAA2 | -
Isomerization (C6:1), Mitochondrial (No1) | 3-Hexenoyl Coenzyme A [mitochondria] + 1.0175e-05 prot_P42126 [extracellular] -> (2E)-hexenoyl-CoA [mitochondria] | several | - | ECI1 | -
Hydrolysis of 7, 10, 13-Hexadecatrienoylcoa to 7, 10, 13-Hexadecatrienoic Acid (arm) | H2O + 7,10,13-Hexadecatrienoyl Coenzyme A -> pmet_HEXDTRm | mitochondria | - | ACOT7 or ACOT8 or ACOT13 or ACOT2 | -
Hydrolysis of 7, 10, 13-Hexadecatrienoylcoa to 7, 10, 13-Hexadecatrienoic Acid (No1) | 8.4175e-07 prot_O00154 [extracellular] + pmet_HEXDTRm [mitochondria] -> CoA [mitochondria] + H+ [mitochondria] + (Z,Z,Z)-7,10,13-Hexadecatrienoic Acid [mitochondria] | several | - | ACOT7 | -
Hydrolysis of 7, 10, 13-Hexadecatrienoylcoa to 7, 10, 13-Hexadecatrienoic Acid (No2) | 1.5964e-07 prot_O14734 [extracellular] + pmet_HEXDTRm [mitochondria] -> CoA [mitochondria] + H+ [mitochondria] + (Z,Z,Z)-7,10,13-Hexadecatrienoic Acid [mitochondria] | several | - | ACOT8 | -
Hydrolysis of 7, 10, 13-Hexadecatrienoylcoa to 7, 10, 13-Hexadecatrienoic Acid (No3) | 1.5964e-07 prot_Q9NPJ3 [extracellular] + pmet_HEXDTRm [mitochondria] -> CoA [mitochondria] + H+ [mitochondria] + (Z,Z,Z)-7,10,13-Hexadecatrienoic Acid [mitochondria] | several | - | ACOT13 | -
Hydrolysis of 7, 10, 13-Hexadecatrienoylcoa to 7, 10, 13-Hexadecatrienoic Acid (No4) | 8.4175e-07 prot_P49753 [extracellular] + pmet_HEXDTRm [mitochondria] -> CoA [mitochondria] + H+ [mitochondria] + (Z,Z,Z)-7,10,13-Hexadecatrienoic Acid [mitochondria] | several | - | ACOT2 | -
Beta Oxidation Fatty Acid (arm) | 5 CoA + 4 FAD + 5 H2O + 5 NAD+ + oleoyl-CoA -> pmet_FAOXC1811603m | mitochondria | - | ACADM or ACADS | -
Beta Oxidation Fatty Acid (No1) | 1.4468e-05 prot_P11310 [extracellular] + pmet_FAOXC1811603m [mitochondria] -> 5 acetyl-CoA [mitochondria] + 4 FADH2 [mitochondria] + 5 H+ [mitochondria] + 5 NADH [mitochondria] + octanoyl-CoA [mitochondria] | several | - | ACADM | -
Beta Oxidation Fatty Acid (No2) | 6.825e-06 prot_P16219 [extracellular] + pmet_FAOXC1811603m [mitochondria] -> 5 acetyl-CoA [mitochondria] + 4 FADH2 [mitochondria] + 5 H+ [mitochondria] + 5 NADH [mitochondria] + octanoyl-CoA [mitochondria] | several | - | ACADS | -
Beta Oxidation Fatty Acid (arm) | 5 CoA + 4 FAD + 5 H2O + 5 NAD+ + 11-Octadecenoyl Coenzyme A -> pmet_FAOXC1811602m | mitochondria | - | ACADM or ACADS | -
Beta Oxidation Fatty Acid (No1) | 1.4468e-05 prot_P11310 [extracellular] + pmet_FAOXC1811602m [mitochondria] -> 5 acetyl-CoA [mitochondria] + 4 FADH2 [mitochondria] + 5 H+ [mitochondria] + 5 NADH [mitochondria] + octanoyl-CoA [mitochondria] | several | - | ACADM | -
Beta Oxidation Fatty Acid (No2) | 6.825e-06 prot_P16219 [extracellular] + pmet_FAOXC1811602m [mitochondria] -> 5 acetyl-CoA [mitochondria] + 4 FADH2 [mitochondria] + 5 H+ [mitochondria] + 5 NADH [mitochondria] + octanoyl-CoA [mitochondria] | several | - | ACADS | -
Fatty Acid Beta Oxidation (C18:1->C16:1), Mitochondrial (No1) | CoA [mitochondria] + FAD [mitochondria] + H2O [mitochondria] + NAD+ [mitochondria] + 11-Octadecenoyl Coenzyme A [mitochondria] + 6.825e-06 prot_P49748 [extracellular] + 6.825e-06 prot_P40939 [extracellular] + 6.825e-06 prot_P55084 [extracellular] -> acetyl-CoA [mitochondria] + FADH2 [mitochondria] + H+ [mitochondria] + NADH [mitochondria] + palmitoleoyl-CoA [mitochondria] | several | - | ACADVL and HADHA and HADHB | -
Beta Oxidation Fatty Acid (arm) | 4 CoA + 3 FAD + 4 H2O + 4 NAD+ + palmitoleoyl-CoA -> pmet_FAOXC16180m | mitochondria | - | ACADM or ACADS | -
Beta Oxidation Fatty Acid (No1) | 1.4468e-05 prot_P11310 [extracellular] + pmet_FAOXC16180m [mitochondria] -> 4 acetyl-CoA [mitochondria] + 3 FADH2 [mitochondria] + 4 H+ [mitochondria] + 4 NADH [mitochondria] + octanoyl-CoA [mitochondria] | several | - | ACADM | -
Beta Oxidation Fatty Acid (No2) | 6.825e-06 prot_P16219 [extracellular] + pmet_FAOXC16180m [mitochondria] -> 4 acetyl-CoA [mitochondria] + 3 FADH2 [mitochondria] + 4 H+ [mitochondria] + 4 NADH [mitochondria] + octanoyl-CoA [mitochondria] | several | - | ACADS | -
Fatty Acid Beta Oxidation (C16:1->C14:1), Mitochondrial (No1) | CoA [mitochondria] + FAD [mitochondria] + H2O [mitochondria] + NAD+ [mitochondria] + palmitoleoyl-CoA [mitochondria] + 6.825e-06 prot_P49748 [extracellular] + 6.825e-06 prot_P40939 [extracellular] + 6.825e-06 prot_P55084 [extracellular] -> acetyl-CoA [mitochondria] + FADH2 [mitochondria] + H+ [mitochondria] + NADH [mitochondria] + 7-Tetradecenoyl Coenzyme A [mitochondria] | several | - | ACADVL and HADHA and HADHB | -
Fatty Acid Beta Oxidation (C14:1->C12:1), Mitochondrial (No1) | CoA [mitochondria] + FAD [mitochondria] + H2O [mitochondria] + NAD+ [mitochondria] + 7-Tetradecenoyl Coenzyme A [mitochondria] + 6.825e-06 prot_P49748 [extracellular] + 6.825e-06 prot_P40939 [extracellular] + 6.825e-06 prot_P55084 [extracellular] -> acetyl-CoA [mitochondria] + FADH2 [mitochondria] + H+ [mitochondria] + NADH [mitochondria] + 5-Dodecenoyl Coenzyme A [mitochondria] | several | - | ACADVL and HADHA and HADHB | -
Fatty Acid Beta Oxidation (C12:1->C10:1), Mitochondrial (No1) | CoA [mitochondria] + FAD [mitochondria] + H2O [mitochondria] + NAD+ [mitochondria] + 5-Dodecenoyl Coenzyme A [mitochondria] + 1.5288e-07 prot_P11310 [extracellular] + 1.5288e-07 prot_P30084 [extracellular] + 1.5288e-07 prot_Q16836 [extracellular] + 1.5288e-07 prot_P42765 [extracellular] -> acetyl-CoA [mitochondria] + FADH2 [mitochondria] + H+ [mitochondria] + NADH [mitochondria] + trans-3-decenoyl-CoA [mitochondria] | several | - | ACADM and ECHS1 and HADH and ACAA2 | -
Fatty Acid Beta Oxidation (C14:1->C14:1Oh), Mitochondrial (No1) | FAD [mitochondria] + H2O [mitochondria] + 7-Tetradecenoyl Coenzyme A [mitochondria] + 2.3837e-06 prot_P49748 [extracellular] + 2.3837e-06 prot_P40939 [extracellular] -> FADH2 [mitochondria] + 3-Hydroxy Tetradecenoyl-7 Coenzyme A [mitochondria] | several | - | ACADVL and HADHA | -
Production of 3-Hydroxyhexadecenoylcoa (No1) | FAD [mitochondria] + H2O [mitochondria] + palmitoleoyl-CoA [mitochondria] + 2.3837e-06 prot_P49748 [extracellular] + 2.3837e-06 prot_P40939 [extracellular] -> FADH2 [mitochondria] + 3-Hydroxyhexadecenoyl Coenzyme A [mitochondria] | several | - | ACADVL and HADHA | -
Transport of 11-Octadecenoyl Carnitine into the Mitochondrial Matrix (No2) | 0.0057438 prot_Q92523 [extracellular] + pmet_OCD11COACPT1 [cytosol] -> CoA [cytosol] + 11-Octadecenoyl Carnitine [cytosol] | several | - | CPT1B | -
(3-Hydroxyisovalerylcoa->3-Hydroxyisovalerylcarnitine) (reversible) (No2) | 0.0057438 prot_Q92523 [extracellular] + pmet_FAOXC5OHc_REV [cytosol] -> L-carnitine [cytosol] + 3-Hydroxyisovaleryl Coenzyme A [cytosol] | several | - | CPT1B | -
(3-Hydroxyisovalerylcoa->3-Hydroxyisovalerylcarnitine) (No2) | 0.0057438 prot_Q92523 [extracellular] + pmet_FAOXC5OHc [cytosol] -> CoA [cytosol] + 3-Hydroxy-Isovaleryl Carnitine [cytosol] | several | - | CPT1B | -
Production of Glutaryl Carnitine (reversible) (No2) | 0.0057438 prot_Q92523 [extracellular] + pmet_FAOXC5C5DCc_REV [cytosol] -> H+ [cytosol] + L-carnitine [cytosol] + glutaryl-CoA [cytosol] | several | - | CPT1B | -
Production of Glutaryl Carnitine (No2) | 0.0057438 prot_Q92523 [extracellular] + pmet_FAOXC5C5DCc [cytosol] -> CoA [cytosol] + Glutaryl Carnitine [cytosol] | several | - | CPT1B | -
Succ->C4Dcc (reversible) (No2) | 0.0057438 prot_Q92523 [extracellular] + pmet_FAOXC4C4DCc_REV [cytosol] -> L-carnitine [cytosol] + succinyl-CoA [cytosol] | several | - | CPT1B | -
Succ->C4Dcc (No2) | 0.0057438 prot_Q92523 [extracellular] + pmet_FAOXC4C4DCc [cytosol] -> CoA [cytosol] + Succinyl Carnitine [cytosol] | several | - | CPT1B | -
RE3148C (arm) | (7Z,10Z,13Z,16Z)-docosatetraenoyl-CoA + malonyl-CoA -> pmet_RE3148C | cytosol | - | ELOVL5 or ELOVL4 or ELOVL6 or ELOVL2 | -
RE3148C (No1) | 0.00010288 prot_Q9NYP7 [extracellular] + pmet_RE3148C [cytosol] -> 3-oxo-tetracosa-9,12,15,18,21-all-cis-pentaenoyl-CoA [cytosol] + CO2 [cytosol] + CoA [cytosol] + H+ [cytosol] | several | - | ELOVL5 | -
RE3148C (No2) | 0.00010288 prot_Q9GZR5 [extracellular] + pmet_RE3148C [cytosol] -> 3-oxo-tetracosa-9,12,15,18,21-all-cis-pentaenoyl-CoA [cytosol] + CO2 [cytosol] + CoA [cytosol] + H+ [cytosol] | several | - | ELOVL4 | -
RE3148C (No3) | 0.00010288 prot_Q9H5J4 [extracellular] + pmet_RE3148C [cytosol] -> 3-oxo-tetracosa-9,12,15,18,21-all-cis-pentaenoyl-CoA [cytosol] + CO2 [cytosol] + CoA [cytosol] + H+ [cytosol] | several | - | ELOVL6 | -
RE3148C (No4) | 0.00010288 prot_Q9NXB9 [extracellular] + pmet_RE3148C [cytosol] -> 3-oxo-tetracosa-9,12,15,18,21-all-cis-pentaenoyl-CoA [cytosol] + CO2 [cytosol] + CoA [cytosol] + H+ [cytosol] | several | - | ELOVL2 | -
Malonylcoa->Malonylcarnitine (reversible) (No2) | 0.0057438 prot_Q92523 [extracellular] + pmet_FAOXC3DC_REV [cytosol] -> L-carnitine [cytosol] + malonyl-CoA [cytosol] | several | - | CPT1B | -
Malonylcoa->Malonylcarnitine (No2) | 0.0057438 prot_Q92523 [extracellular] + pmet_FAOXC3DC [cytosol] -> CoA [cytosol] + Malonyl Carnitine [cytosol] | several | - | CPT1B | -
Formation of Dodecanedioyl Carnitine (reversible) (No2) | 0.0057438 prot_Q92523 [extracellular] + pmet_FAOXC12DCc_REV [cytosol] -> L-carnitine [cytosol] + Dodecanedioyl Coenzyme A [cytosol] | several | - | CPT1B | -
Formation of Dodecanedioyl Carnitine (No2) | 0.0057438 prot_Q92523 [extracellular] + pmet_FAOXC12DCc [cytosol] -> CoA [cytosol] + Dodecanedioyl Carnitine [cytosol] | several | - | CPT1B | -
Production of Adipoylcarnitine (reversible) (No2) | 0.0057438 prot_Q92523 [extracellular] + pmet_C6DCc_REV [cytosol] -> L-carnitine [cytosol] + Adipoyl Coenzyme A [cytosol] | several | - | CPT1B | -
Production of Adipoylcarnitine (No2) | 0.0057438 prot_Q92523 [extracellular] + pmet_C6DCc [cytosol] -> CoA [cytosol] + Adipoyl Carnitine [cytosol] | several | - | CPT1B | -
Production of Hexanoylcarnitine (reversible) (No2) | 0.0057438 prot_Q92523 [extracellular] + pmet_C60CPT1_REV [cytosol] -> hexanoyl-CoA [cytosol] + L-carnitine [cytosol] | several | - | CPT1B | -
Production of Hexanoylcarnitine (No2) | 0.0057438 prot_Q92523 [extracellular] + pmet_C60CPT1 [cytosol] -> CoA [cytosol] + Hexanoyl Carnitine [cytosol] | several | - | CPT1B | -
Transport of 2-Methylcrotonoyl Coenzyme A into Cytosol (reversible) | tiglyl-CoA [cytosol] -> tiglyl-CoA [mitochondria] | several | - | DBI | -
Transport of 2-Methylcrotonoyl Coenzyme A into Cytosol | tiglyl-CoA [mitochondria] -> tiglyl-CoA [cytosol] | several | - | DBI | -
Production of Tiglylcarnitine (reversible) (No2) | 0.0057438 prot_Q92523 [extracellular] + pmet_C51CPT1_REV [cytosol] -> L-carnitine [cytosol] + tiglyl-CoA [cytosol] | several | - | CPT1B | -
Production of Tiglylcarnitine (No2) | 0.0057438 prot_Q92523 [extracellular] + pmet_C51CPT1 [cytosol] -> CoA [cytosol] + Tiglyl Carnitine [cytosol] | several | - | CPT1B | -
Production of 3-Hydroxybytyryl Carnitinec (reversible) (No2) | 0.0057438 prot_Q92523 [extracellular] + pmet_C4OHc_REV [cytosol] -> L-carnitine [cytosol] + (R)-3-hydroxybutanoyl-CoA [cytosol] | several | - | CPT1B | -
Production of 3-Hydroxybytyryl Carnitinec (No2) | 0.0057438 prot_Q92523 [extracellular] + pmet_C4OHc [cytosol] -> CoA [cytosol] + 3-Hydroxy Butyryl Carnitine [cytosol] | several | - | CPT1B | -
Production of 3-Hydroxyoctadecanoylcarnitine (reversible) (No2) | 0.0057438 prot_Q92523 [extracellular] + pmet_C18OHc_REV [cytosol] -> L-carnitine [cytosol] + (S)-3-Hydroxyoctadecanoyl Coenzyme A [cytosol] | several | - | CPT1B | -
Production of 3-Hydroxyoctadecanoylcarnitine (No2) | 0.0057438 prot_Q92523 [extracellular] + pmet_C18OHc [cytosol] -> CoA [cytosol] + 3-Hydroxyoctadecanoyl Carnitine [cytosol] | several | - | CPT1B | -
Production of 3-Hydroxyoctadecadienoylcarnitine (reversible) (No2) | 0.0057438 prot_Q92523 [extracellular] + pmet_C182OHc_REV [cytosol] -> L-carnitine [cytosol] + 3-Hydroxyoctadecadienoyl Coenzyme A [cytosol] | several | - | CPT1B | -
Production of 3-Hydroxyoctadecadienoylcarnitine (No2) | 0.0057438 prot_Q92523 [extracellular] + pmet_C182OHc [cytosol] -> CoA [cytosol] + 3-Hydroxyoctadecadienoylcarnitine [cytosol] | several | - | CPT1B | -
Production of 3-Hydroxyhexadecanoylcarnitinec (reversible) (No2) | 0.0057438 prot_Q92523 [extracellular] + pmet_C16OHc_REV [cytosol] -> L-carnitine [cytosol] + 3-Hydroxyhexadecanoyl Coenzyme A [cytosol] | several | - | CPT1B | -
Production of 3-Hydroxyhexadecanoylcarnitinec (No2) | 0.0057438 prot_Q92523 [extracellular] + pmet_C16OHc [cytosol] -> CoA [cytosol] + 3-Hydroxyhexadecanoylcarnitine [cytosol] | several | - | CPT1B | -
Production of Suberylcarnitine (reversible) (No2) | 0.0057438 prot_Q92523 [extracellular] + pmet_C8DCc_REV [cytosol] -> L-carnitine [cytosol] + Suberyl Coenzyme A [cytosol] | several | - | CPT1B | -
Thioesterification of Sebacoylcoa for Release into Cytosol (No1) | H2O [peroxisome] + Sebacoyl Coenzyme A [peroxisome] + 1.5964e-07 prot_O14734 [extracellular] -> CoA [peroxisome] + H+ [peroxisome] + Sebacicacid [peroxisome] | several | - | ACOT8 | -
Formation of 3-Hydroxy-Sebacoyl Coa (arm) | H2O + O2 + Sebacoyl Coenzyme A -> pmet_3OHSEBCOAx | peroxisome | - | (EHHADH and ACOX1) or (ECH1 and ACOX1) | -
Formation of 3-Hydroxy-Sebacoyl Coa (No1) | 1.5288e-07 prot_Q08426 [extracellular] + 1.5288e-07 prot_Q15067 [extracellular] + pmet_3OHSEBCOAx [peroxisome] -> H2O2 [peroxisome] + 3-Hydroxy-Sebacoyl Coenzyme A [peroxisome] | several | - | EHHADH and ACOX1 | -
Formation of 3-Hydroxy-Sebacoyl Coa (No2) | 12.8601 prot_Q15067 [extracellular] + 12.8601 prot_Q13011 [extracellular] + pmet_3OHSEBCOAx [peroxisome] -> H2O2 [peroxisome] + 3-Hydroxy-Sebacoyl Coenzyme A [peroxisome] | several | - | ECH1 and ACOX1 | -
Beta Oxidation of Long Chain Fatty Acid (arm) | 4 CoA + 4 H2O + 4 NAD+ + 4 O2 + palmitoyl-CoA -> pmet_FAOXC16080x | peroxisome | - | (ACAA1 and HSD17B4 and ACOX1) or (ACAA1 and EHHADH and ACOX1) | -
Beta Oxidation of Long Chain Fatty Acid (No1) | 3.5613e-06 prot_Q15067 [extracellular] + 3.5613e-06 prot_P09110 [extracellular] + 3.5613e-06 prot_P51659 [extracellular] + pmet_FAOXC16080x [peroxisome] -> 4 acetyl-CoA [peroxisome] + 4 H+ [peroxisome] + 4 H2O2 [peroxisome] + 4 NADH [peroxisome] + octanoyl-CoA [peroxisome] | several | - | ACAA1 and HSD17B4 and ACOX1 | -
Fatty Acid Beta Oxidation (C8->C6), Peroxisomal (No1) | CoA [peroxisome] + H2O [peroxisome] + NAD+ [peroxisome] + O2 [peroxisome] + octanoyl-CoA [peroxisome] + 1.5288e-07 prot_Q08426 [extracellular] + 1.5288e-07 prot_Q15067 [extracellular] + 1.5288e-07 prot_P09110 [extracellular] + 1.5288e-07 prot_P51659 [extracellular] -> acetyl-CoA [peroxisome] + H+ [peroxisome] + H2O2 [peroxisome] + hexanoyl-CoA [peroxisome] + NADH [peroxisome] | several | - | ACAA1 and EHHADH and HSD17B4 and ACOX1 | -
Fatty Acid Beta Oxidation (C6->C4), Peroxisomal (No1) | CoA [peroxisome] + H2O [peroxisome] + hexanoyl-CoA [peroxisome] + NAD+ [peroxisome] + O2 [peroxisome] + 1.5288e-07 prot_Q08426 [extracellular] + 1.5288e-07 prot_Q15067 [extracellular] + 1.5288e-07 prot_P09110 [extracellular] + 1.5288e-07 prot_P51659 [extracellular] -> acetyl-CoA [peroxisome] + butyryl-CoA [peroxisome] + H+ [peroxisome] + H2O2 [peroxisome] + NADH [peroxisome] | several | - | ACAA1 and EHHADH and HSD17B4 and ACOX1 | -
Beta Oxidation of Long Chain Fatty Acid (No2) | 6.1151e-07 prot_Q08426 [extracellular] + 6.1151e-07 prot_Q15067 [extracellular] + 6.1151e-07 prot_P09110 [extracellular] + pmet_FAOXC16080x [peroxisome] -> 4 acetyl-CoA [peroxisome] + 4 H+ [peroxisome] + 4 H2O2 [peroxisome] + 4 NADH [peroxisome] + octanoyl-CoA [peroxisome] | several | - | ACAA1 and EHHADH and ACOX1 | -
Fatty Acid Beta Oxidation (C16->C14), Peroxisomal (No1) | CoA [peroxisome] + H2O [peroxisome] + NAD+ [peroxisome] + O2 [peroxisome] + palmitoyl-CoA [peroxisome] + 1.5288e-07 prot_Q08426 [extracellular] + 1.5288e-07 prot_Q15067 [extracellular] + 1.5288e-07 prot_P09110 [extracellular] + 1.5288e-07 prot_P51659 [extracellular] -> acetyl-CoA [peroxisome] + H+ [peroxisome] + H2O2 [peroxisome] + myristoyl-CoA [peroxisome] + NADH [peroxisome] | several | - | ACAA1 and EHHADH and HSD17B4 and ACOX1 | -
Fatty Acid Beta Oxidation (C14->C12), Peroxisomal (No1) | CoA [peroxisome] + H2O [peroxisome] + myristoyl-CoA [peroxisome] + NAD+ [peroxisome] + O2 [peroxisome] + 1.5288e-07 prot_Q08426 [extracellular] + 1.5288e-07 prot_Q15067 [extracellular] + 1.5288e-07 prot_P09110 [extracellular] + 1.5288e-07 prot_P51659 [extracellular] -> acetyl-CoA [peroxisome] + H+ [peroxisome] + H2O2 [peroxisome] + lauroyl-CoA [peroxisome] + NADH [peroxisome] | several | - | ACAA1 and EHHADH and HSD17B4 and ACOX1 | -
Fatty Acid Beta Oxidation (C12->C10), Peroxisomal (No1) | CoA [peroxisome] + H2O [peroxisome] + lauroyl-CoA [peroxisome] + NAD+ [peroxisome] + O2 [peroxisome] + 1.5288e-07 prot_Q08426 [extracellular] + 1.5288e-07 prot_Q15067 [extracellular] + 1.5288e-07 prot_P09110 [extracellular] + 1.5288e-07 prot_P51659 [extracellular] -> acetyl-CoA [peroxisome] + decanoyl-CoA [peroxisome] + H+ [peroxisome] + H2O2 [peroxisome] + NADH [peroxisome] | several | - | ACAA1 and EHHADH and HSD17B4 and ACOX1 | -
Fatty Acid Beta Oxidation (C10->C8), Peroxisomal (No1) | CoA [peroxisome] + decanoyl-CoA [peroxisome] + H2O [peroxisome] + NAD+ [peroxisome] + O2 [peroxisome] + 1.5288e-07 prot_Q08426 [extracellular] + 1.5288e-07 prot_Q15067 [extracellular] + 1.5288e-07 prot_P09110 [extracellular] + 1.5288e-07 prot_P51659 [extracellular] -> acetyl-CoA [peroxisome] + H+ [peroxisome] + H2O2 [peroxisome] + NADH [peroxisome] + octanoyl-CoA [peroxisome] | several | - | ACAA1 and EHHADH and HSD17B4 and ACOX1 | -
Carnitine Dimethyl Nonanoyl Transferase, Revsible, Peroxisomal (reversible) (No2) | 7.215e-06 prot_P43155 [extracellular] + pmet_CSNAT2x_REV [peroxisome] -> L-carnitine [peroxisome] + 4,8-Dimethylnonanoyl Coenzyme A [peroxisome] | several | - | CRAT | -
Carnitine Dimethyl Nonanoyl Transferase, Revsible, Peroxisomal (No2) | 7.215e-06 prot_P43155 [extracellular] + pmet_CSNAT2x [peroxisome] -> CoA [peroxisome] + 4,8-dimethylnonanoylcarnitine [peroxisome] | several | - | CRAT | -
Thioesterification of Succinyl Coenzyme A for Release into Cytosol (arm) | H2O + succinyl-CoA -> pmet_SUCCOAPET | peroxisome | - | ACOT8 or ACOT4 | -
Thioesterification of Succinyl Coenzyme A for Release into Cytosol (No1) | 1.462e-06 prot_O14734 [extracellular] + pmet_SUCCOAPET [peroxisome] -> CoA [peroxisome] + H+ [peroxisome] + succinate [peroxisome] | several | - | ACOT8 | -
Thioesterification of Succinyl Coenzyme A for Release into Cytosol (No2) | 8.4175e-07 prot_Q8N9L9 [extracellular] + pmet_SUCCOAPET [peroxisome] -> CoA [peroxisome] + H+ [peroxisome] + succinate [peroxisome] | several | - | ACOT4 | -
Formation of 3-Hydroxy-Adipoyl Coa (arm) | H2O + O2 + Adipoyl Coenzyme A -> pmet_3HADICOAx | peroxisome | - | (EHHADH and ACOX1) or (ECH1 and ACOX1) | -
Formation of 3-Hydroxy-Adipoyl Coa (No1) | 1.5288e-07 prot_Q08426 [extracellular] + 1.5288e-07 prot_Q15067 [extracellular] + pmet_3HADICOAx [peroxisome] -> H2O2 [peroxisome] + 3-Hydroxy-Adipoyl Coenzyme A [peroxisome] | several | - | EHHADH and ACOX1 | -
Formation of 3-Hydroxy-Adipoyl Coa (No2) | 12.8601 prot_Q15067 [extracellular] + 12.8601 prot_Q13011 [extracellular] + pmet_3HADICOAx [peroxisome] -> H2O2 [peroxisome] + 3-Hydroxy-Adipoyl Coenzyme A [peroxisome] | several | - | ECH1 and ACOX1 | -
Production of Hexadecanedioylcarnitine (reversible) (No2) | 0.0057438 prot_Q92523 [extracellular] + pmet_C16DCc_REV [cytosol] -> L-carnitine [cytosol] + Hexadecanedioyl Coenzyme A [cytosol] | several | - | CPT1B | -
Production of Hexadecanedioylcarnitine (No2) | 0.0057438 prot_Q92523 [extracellular] + pmet_C16DCc [cytosol] -> CoA [cytosol] + Hexadecanedioic Acid Mono-L-Carnitine Ester [cytosol] | several | - | CPT1B | -
Production of 3-Hydroxy Hexadecadienoyl Carnitine (reversible) (No2) | 0.0057438 prot_Q92523 [extracellular] + pmet_C162OHc_REV [cytosol] -> L-carnitine [cytosol] + 3-Hydroxy Trans7,10-Hexadecadienoyl Coenzyme A [cytosol] | several | - | CPT1B | -
Production of 3-Hydroxy Hexadecadienoyl Carnitine (No2) | 0.0057438 prot_Q92523 [extracellular] + pmet_C162OHc [cytosol] -> CoA [cytosol] + 3-Hydroxy Trans7,10-Hexadecadienoyl Carnitine [cytosol] | several | - | CPT1B | -
Production of 3-Hydroxyhexadecenoylcarnitine (reversible) (No2) | 0.0057438 prot_Q92523 [extracellular] + pmet_C161OHc_REV [cytosol] -> L-carnitine [cytosol] + 3-Hydroxyhexadecenoyl Coenzyme A [cytosol] | several | - | CPT1B | -
Production of 3-Hydroxyhexadecenoylcarnitine (No2) | 0.0057438 prot_Q92523 [extracellular] + pmet_C161OHc [cytosol] -> CoA [cytosol] + 3-Hydroxyhexadecenoylcarnitine [cytosol] | several | - | CPT1B | -
Production of 3-Hydroxytetradecanoylcarnitine (reversible) (No2) | 0.0057438 prot_Q92523 [extracellular] + pmet_C14OHc_REV [cytosol] -> L-carnitine [cytosol] + (S)-3-hydroxytetradecanoyl-CoA [cytosol] | several | - | CPT1B | -
Production of 3-Hydroxytetradecanoylcarnitine (No2) | 0.0057438 prot_Q92523 [extracellular] + pmet_C14OHc [cytosol] -> CoA [cytosol] + 3-Hydroxy-Tetradecanoyl Carnitine [cytosol] | several | - | CPT1B | -
Production of 3-Hydroxytetradeca Dienoyl Carnitine (reversible) (No2) | 0.0057438 prot_Q92523 [extracellular] + pmet_C142OHc_REV [cytosol] -> L-carnitine [cytosol] + 3-Hydroxy Trans5,8Tetradecadienoyl Coenzyme A [cytosol] | several | - | CPT1B | -
Production of 3-Hydroxytetradeca Dienoyl Carnitine (No2) | 0.0057438 prot_Q92523 [extracellular] + pmet_C142OHc [cytosol] -> CoA [cytosol] + 3-Hydroxy Trans5,8Tetradecadienoyl Carnitine [cytosol] | several | - | CPT1B | -
Production of Tetradecadienoylcarnitine (reversible) (No2) | 0.0057438 prot_Q92523 [extracellular] + pmet_C142CPT1_REV [cytosol] -> L-carnitine [cytosol] + Tetradecadienoyl Coenzyme A [cytosol] | several | - | CPT1B | -
Production of Tetradecadienoylcarnitine (No2) | 0.0057438 prot_Q92523 [extracellular] + pmet_C142CPT1 [cytosol] -> CoA [cytosol] + Tetradecadienoyl Carnitine [cytosol] | several | - | CPT1B | -
Production of 3-Hydroxytetradecenoyl Carnitine (reversible) (No2) | 0.0057438 prot_Q92523 [extracellular] + pmet_C141OHc_REV [cytosol] -> L-carnitine [cytosol] + 3-Hydroxy Tetradecenoyl-7 Coenzyme A [cytosol] | several | - | CPT1B | -
Production of 3-Hydroxytetradecenoyl Carnitine (No2) | 0.0057438 prot_Q92523 [extracellular] + pmet_C141OHc [cytosol] -> CoA [cytosol] + 3-Hydroxy Tetradecenoyl-7-Carnitine [cytosol] | several | - | CPT1B | -
Production of Myristoylcarnitine (reversible) (No2) | 0.0057438 prot_Q92523 [extracellular] + pmet_C140CPT1_REV [cytosol] -> L-carnitine [cytosol] + myristoyl-CoA [cytosol] | several | - | CPT1B | -
Production of Myristoylcarnitine (No2) | 0.0057438 prot_Q92523 [extracellular] + pmet_C140CPT1 [cytosol] -> CoA [cytosol] + tetradecanoylcarnitine [cytosol] | several | - | CPT1B | -
Production of 3-Ohdodecanoylcarnitinec (reversible) (No2) | 0.0057438 prot_Q92523 [extracellular] + pmet_C12OHc_REV [cytosol] -> L-carnitine [cytosol] + (S)-3-hydroxydodecanoyl-CoA [cytosol] | several | - | CPT1B | -
Production of 3-Ohdodecanoylcarnitinec (No2) | 0.0057438 prot_Q92523 [extracellular] + pmet_C12OHc [cytosol] -> CoA [cytosol] + 3-Hydroxydodecanoylcarnitine [cytosol] | several | - | CPT1B | -
Production of Dodecanoylcarnitine (reversible) (No2) | 0.0057438 prot_Q92523 [extracellular] + pmet_C120CPT1_REV [cytosol] -> lauroyl-CoA [cytosol] + L-carnitine [cytosol] | several | - | CPT1B | -
Production of Dodecanoylcarnitine (No2) | 0.0057438 prot_Q92523 [extracellular] + pmet_C120CPT1 [cytosol] -> CoA [cytosol] + Lauroyl Carnitine [cytosol] | several | - | CPT1B | -
Production of 3-Ohdecanoylcarnitinec (reversible) (No2) | 0.0057438 prot_Q92523 [extracellular] + pmet_C10OHc_REV [cytosol] -> L-carnitine [cytosol] + (S)-hydroxydecanoyl-CoA [cytosol] | several | - | CPT1B | -
Production of 3-Ohdecanoylcarnitinec (No2) | 0.0057438 prot_Q92523 [extracellular] + pmet_C10OHc [cytosol] -> CoA [cytosol] + 3-Hydroxydecanoylcarnitine [cytosol] | several | - | CPT1B | -
Production of Sebacoylcarnitine (reversible) (No2) | 0.0057438 prot_Q92523 [extracellular] + pmet_C10DCc_REV [cytosol] -> L-carnitine [cytosol] + Sebacoyl Coenzyme A [cytosol] | several | - | CPT1B | -
Production of Sebacoylcarnitine (No2) | 0.0057438 prot_Q92523 [extracellular] + pmet_C10DCc [cytosol] -> CoA [cytosol] + Sebacoyl Carnitine [cytosol] | several | - | CPT1B | -
Production of Decanoylcarnitine (reversible) (No2) | 0.0057438 prot_Q92523 [extracellular] + pmet_C100CPT1_REV [cytosol] -> decanoyl-CoA [cytosol] + L-carnitine [cytosol] | several | - | CPT1B | -
Production of Decanoylcarnitine (No2) | 0.0057438 prot_Q92523 [extracellular] + pmet_C100CPT1 [cytosol] -> CoA [cytosol] + Decanoyl Carnitine [cytosol] | several | - | CPT1B | -
Carnitine O-Palmitoyltransferase (reversible) (No2) | 0.0057438 prot_Q92523 [extracellular] + pmet_LNLNCACPT1_REV [cytosol] -> L-carnitine [cytosol] + linolenoyl-CoA [cytosol] | several | - | CPT1B | -
Carnitine O-Palmitoyltransferase (No2) | 0.0057438 prot_Q92523 [extracellular] + pmet_LNLNCACPT1 [cytosol] -> CoA [cytosol] + Alpha-Linolenyl Carnitine [cytosol] | several | - | CPT1B | -
Carnitine O-Palmitoyltransferase (reversible) (No2) | 0.0057438 prot_Q92523 [extracellular] + pmet_ELAIDCPT1_REV [cytosol] -> (2E)-octadecenoyl-CoA [cytosol] + L-carnitine [cytosol] | several | - | CPT1B | -
Carnitine O-Palmitoyltransferase (No2) | 0.0057438 prot_Q92523 [extracellular] + pmet_ELAIDCPT1 [cytosol] -> (9E)-octadecenoylcarnitine [cytosol] + CoA [cytosol] | several | - | CPT1B | -
Transport of Octadecenoyl Coenzyme A into Mitochondrial Matrix (reversible) (No2) | 0.0057438 prot_Q92523 [extracellular] + pmet_C181CPT1_REV [cytosol] -> L-carnitine [cytosol] + oleoyl-CoA [cytosol] | several | - | CPT1B | -
Transport of Octadecenoyl Coenzyme A into Mitochondrial Matrix (No2) | 0.0057438 prot_Q92523 [extracellular] + pmet_C181CPT1 [cytosol] -> CoA [cytosol] + octadecenoylcarnitine(5) [cytosol] | several | - | CPT1B | -
Carnitine O-Palmitoyltransferase (reversible) (No2) | 0.0057438 prot_Q92523 [extracellular] + pmet_C161CPT12_REV [cytosol] -> L-carnitine [cytosol] + (2E)-hexadecenoyl-CoA [cytosol] | several | - | CPT1B | -
Carnitine O-Palmitoyltransferase (No2) | 0.0057438 prot_Q92523 [extracellular] + pmet_C161CPT12 [cytosol] -> CoA [cytosol] + hexadecenoylcarnitine(9) [cytosol] | several | - | CPT1B | -
Production of Isovalerylcarnitine (reversible) (No2) | 0.0057438 prot_Q92523 [extracellular] + pmet_C50CPT1_REV [cytosol] -> L-carnitine [cytosol] + isovaleryl-CoA [cytosol] | several | - | CPT1B | -
Production of Isovalerylcarnitine (No2) | 0.0057438 prot_Q92523 [extracellular] + pmet_C50CPT1 [cytosol] -> CoA [cytosol] + Isovaleryl Carnitine [cytosol] | several | - | CPT1B | -
Aldehyde Dehydrogenase (Pristanal, NAD) (No1) | H2O [cytosol] + NAD+ [cytosol] + 2(S)-pristanal [cytosol] + 7.9365e-05 prot_P51648 [extracellular] -> 2 H+ [cytosol] + NADH [cytosol] + pristanic acid [cytosol] | several | - | ALDH3A2 | -
Fatty-Acid- Coenzyme A Ligase (No1) | ATP [cytosol] + CoA [cytosol] + pristanic acid [cytosol] + 0.0095785 prot_O14975 [extracellular] -> AMP [cytosol] + PPi [cytosol] + Pristanoyl Coenzyme A [cytosol] | several | - | SLC27A2 | -
Beta Oxidation of Long Chain Fatty Acid (Odd Chain) (No1) | 7 CoA [mitochondria] + 7 FAD [mitochondria] + 7 H2O [mitochondria] + heptadecanoyl-CoA [mitochondria] + 7 NAD+ [mitochondria] + 1.4468e-05 prot_P11310 [extracellular] -> 7 acetyl-CoA [mitochondria] + 7 FADH2 [mitochondria] + 7 H+ [mitochondria] + 7 NADH [mitochondria] + propanoyl-CoA [mitochondria] | several | - | ACADM | -
Beta Oxidation of Fatty Acid (arm) | 5 CoA + 3 FAD + 5 H2O + linoleoyl-CoA + 5 NAD+ -> pmet_FAOXC182806m | mitochondria | - | ACADM or ACADS | -
Beta Oxidation of Fatty Acid (No1) | 1.4468e-05 prot_P11310 [extracellular] + pmet_FAOXC182806m [mitochondria] -> 5 acetyl-CoA [mitochondria] + 3 FADH2 [mitochondria] + 5 H+ [mitochondria] + 5 NADH [mitochondria] + octanoyl-CoA [mitochondria] | several | - | ACADM | -
Beta Oxidation of Fatty Acid (No2) | 6.825e-06 prot_P16219 [extracellular] + pmet_FAOXC182806m [mitochondria] -> 5 acetyl-CoA [mitochondria] + 3 FADH2 [mitochondria] + 5 H+ [mitochondria] + 5 NADH [mitochondria] + octanoyl-CoA [mitochondria] | several | - | ACADS | -
Beta Oxidation of Fatty Acid (arm) | (6Z,9Z)-octadecadienoyl-CoA + 5 CoA + 3 FAD + 5 H2O + 5 NAD+ -> pmet_FAOXC18280m | mitochondria | - | ACADM or ACADS | -
Beta Oxidation of Fatty Acid (No1) | 1.4468e-05 prot_P11310 [extracellular] + pmet_FAOXC18280m [mitochondria] -> 5 acetyl-CoA [mitochondria] + 3 FADH2 [mitochondria] + 5 H+ [mitochondria] + 5 NADH [mitochondria] + octanoyl-CoA [mitochondria] | several | - | ACADM | -
Beta Oxidation of Fatty Acid (No2) | 6.825e-06 prot_P16219 [extracellular] + pmet_FAOXC18280m [mitochondria] -> 5 acetyl-CoA [mitochondria] + 3 FADH2 [mitochondria] + 5 H+ [mitochondria] + 5 NADH [mitochondria] + octanoyl-CoA [mitochondria] | several | - | ACADS | -
Beta Oxidation of Long Chain Fatty Acid (arm) | CoA + eicosanoyl-CoA + FAD + H2O + NAD+ -> pmet_FAOXC200180m | mitochondria | - | ACADM or ACADS | -
Beta Oxidation of Long Chain Fatty Acid (No1) | 1.4468e-05 prot_P11310 [extracellular] + pmet_FAOXC200180m [mitochondria] -> acetyl-CoA [mitochondria] + FADH2 [mitochondria] + H+ [mitochondria] + NADH [mitochondria] + stearoyl-CoA [mitochondria] | several | - | ACADM | -
Beta Oxidation of Long Chain Fatty Acid (arm) | CoA + FAD + H2O + NAD+ + stearoyl-CoA -> pmet_FAOXC180 | mitochondria | - | ACADM or ACADS | -
Beta Oxidation of Long Chain Fatty Acid (No1) | 1.4468e-05 prot_P11310 [extracellular] + pmet_FAOXC180 [mitochondria] -> acetyl-CoA [mitochondria] + FADH2 [mitochondria] + H+ [mitochondria] + NADH [mitochondria] + palmitoyl-CoA [mitochondria] | several | - | ACADM | -
Beta Oxidation of Long Chain Fatty Acid (No2) | 6.825e-06 prot_P16219 [extracellular] + pmet_FAOXC180 [mitochondria] -> acetyl-CoA [mitochondria] + FADH2 [mitochondria] + H+ [mitochondria] + NADH [mitochondria] + palmitoyl-CoA [mitochondria] | several | - | ACADS | -
Fatty Acid Beta Oxidation (C18->C18Oh), Mitochondrial (No1) | FAD [mitochondria] + H2O [mitochondria] + stearoyl-CoA [mitochondria] + 2.3837e-06 prot_P49748 [extracellular] + 2.3837e-06 prot_P40939 [extracellular] -> FADH2 [mitochondria] + (S)-3-Hydroxyoctadecanoyl Coenzyme A [mitochondria] | several | - | ACADVL and HADHA | -
Beta Oxidation of Long Chain Fatty Acid (No2) | 6.825e-06 prot_P16219 [extracellular] + pmet_FAOXC200180m [mitochondria] -> acetyl-CoA [mitochondria] + FADH2 [mitochondria] + H+ [mitochondria] + NADH [mitochondria] + stearoyl-CoA [mitochondria] | several | - | ACADS | -

Subsystem: Fatty acid oxidation